One subsystem of Path2Models BMID000000141153, a genome-scale metabolic model of Chlorobium limicola (strain DSM 245 / NBRC 103803): 11 reactions and 12 genes.
The model assigns no subsystems; reactions are grouped by the KEGG pathway of their KEGG reaction, so a group may be only a fragment of its pathway. Arrows are two-way because the pipeline did not curate directions.

1. alpha-D-Glucose 6-phosphate ketol-isomerase, EC 5.3.1.9
   beta-D-fructofuranose 6-phosphate(2-) ⇌ alpha-D-glucose 6-phosphate(2-)  (intracellular)
   Genes: Clim_0975 or MetaCyc_GHUH_1005_MONOMER

2. ATP:alpha-D-glucose 6-phosphotransferase, EC 2.7.1.1, 2.7.1.2
   H(+) + alpha-D-glucose 6-phosphate(2-) + ADP ⇌ ATP + alpha-D-glucose  (intracellular)
   Genes: Clim_2184

3. alpha-D-Glucose 6-phosphate phosphohydrolase, EC 3.1.3.9
   H2O + alpha-D-glucose 6-phosphate(2-) ⇌ phosphate + alpha-D-glucose  (intracellular)
   Genes: Clim_2184

4. alpha-D-Glucose 1-phosphate 1,6-phosphomutase, EC 5.4.2.10, 5.4.2.2, 5.4.2.5, 5.4.2.6, 5.4.2.8
   alpha-D-glucose 6-phosphate(2-) ⇌ alpha-D-glucose 1-phosphate(2-)  (intracellular)
   Genes: MetaCyc_GHUH_338_MONOMER or MetaCyc_GHUH_362_MONOMER

5. UDP-glucose:NAD+ 6-oxidoreductase, EC 1.1.1.22
   H2O + UDP-D-glucose(2-) + 2 NAD(+) ⇌ 3 H(+) + 2 NADH(2-) + UDP-alpha-D-glucuronate(3-)  (intracellular)
   Genes: Clim_1408 or MetaCyc_GHUH_1441_MONOMER

6. UDP-glucuronate 4-epimerase, EC 5.1.3.6
   UDP-alpha-D-galacturonate ⇌ UDP-alpha-D-glucuronate(3-)  (intracellular)
   Genes: Clim_1588

7. Maltose alpha-D-glucosylmutase, EC 5.4.99.16, 5.4.99.6
   alpha,alpha-trehalose ⇌ maltose  (intracellular)
   Genes: Clim_2378

8. ADP-glucose: D-glucose 1-alpha-D-glucosyltransferase, EC 2.4.1.245
   H(+) + alpha,alpha-trehalose + ADP ⇌ D-glucopyranose + ADP-D-glucose  (intracellular)
   Genes: MetaCyc_GHUH_2429_MONOMER

9. ADP-glucose:1,4-alpha-D-glucan 4-alpha-D-glucosyltransferase, EC 2.4.1.21
   linear maltodextrin + ADP ⇌ ADP-D-glucose + linear maltodextrin  (intracellular)
   Genes: Clim_2189

10. alpha-maltose 1-phosphate:(1->4)-alpha-D-glucan 4-alpha-D-maltosyltransferase, EC 2.4.99.16
   linear maltodextrin + phosphate ⇌ alpha-maltose 1-phosphate + linear maltodextrin  (intracellular)
   Genes: Clim_2379

11. 1,4-alpha-D-Glucan glucanohydrolase, EC 3.2.1.1
   starch ⇌ starch + H2O  (intracellular)
   Genes: Clim_2378

Genes: Clim_0975, MetaCyc_GHUH_1005_MONOMER, Clim_2184, Clim_1408, MetaCyc_GHUH_1441_MONOMER, Clim_1588, Clim_2378, Clim_2189, Clim_2379, MetaCyc_GHUH_2429_MONOMER, MetaCyc_GHUH_338_MONOMER, MetaCyc_GHUH_362_MONOMER

Subsystem: Starch and sucrose metabolism